Organism: Homo sapiens
Category: Metabolite Pathway / Metabolic

Description:
A triglyceride (TG, triacylglycerol, TAG, or triacylglyceride) is an ester derived from glycerol and three fatty acids. Triglycerides are the main constituents of body fat in humans and other animals, as well as vegetable fat. They are also present in the blood to enable the bidirectional transference of adipose fat and blood glucose from the liver, and are a major component of human skin oils. (Wikipedia) De novo biosynthesis of triglycerides is also known as the phosphatidic acid pathway, and it is mainly associated with the liver and adipose tissue. All membrane-localized enzymes are coloured dark green in the image. First, dihydroxyacetone phosphate (or glycerone phosphate) from glycolysis is used by the cytosolic enzyme glycerol-3-phosphate dehydrogenase [NAD(+)] to synthesize sn-glycerol 3-phosphate. Second, the mitochondrial outer membrane enzyme glycerol-3-phosphate acyltransferase esterifies an acyl-group to the sn-1 position of sn-glycerol 3-phosphate to form 1-acyl-sn-glycerol 3-phosphate (lysophosphatidic acid or LPA). The next three steps are localized to the endoplasmic reticulum membrane. The enzyme 1-acyl-sn-glycerol-3-phosphate acyltransferase converts LPA into phosphatidic acid (1,2-diacyl-sn-glycerol 3-phosphate) by esterifying an acyl-group to the sn-2 position of the glycerol backbone. Next, magnesium-dependent phosphatidate phosphatase catalyzes the conversion of phosphatidic acid into diacylglycerol. Last, the enzyme diacylglycerol O-acyltransferase synthesizes triacylglycerol from diacylglycerol and a fatty acyl-CoA.

Steps:
1. NADH + Dihydroxyacetone phosphate + Hydrogen Ion => NAD + Glycerol 3-phosphate; catalyst: Glycerol-3-phosphate dehydrogenase [NAD(+)], cytoplasmic (GPD1)
2. Decanoyl-CoA + Glycerol 3-phosphate => Coenzyme A + LPA(10:0/0:0); catalyst: Glycerol-3-phosphate acyltransferase 1, mitochondrial (GPAM)
3. LPA(10:0/0:0) + Octanoyl-CoA => Coenzyme A + PA(10:0/8:0); catalyst: 1-acyl-sn-glycerol-3-phosphate acyltransferase alpha (AGPAT1)
4. Water + PA(10:0/8:0) => DG(10:0/8:0/0:0) + Phosphate; catalyst: Phosphatidate phosphatase LPIN1 (LPIN1)
5. Nonadecanoyl-CoA + DG(10:0/8:0/0:0) => Coenzyme A + TG(10:0/8:0/19:0); catalyst: Diacylglycerol O-acyltransferase 1 (DGAT1)

Linked pathways:
Glycolysis via Dihydroxyacetone phosphate

Proteins:
Glycerol-3-phosphate acyltransferase 1, mitochondrial (GPAM, Q9HCL2); Glycerol-3-phosphate dehydrogenase [NAD(+)], cytoplasmic (GPD1, P21695); 1-acyl-sn-glycerol-3-phosphate acyltransferase alpha (AGPAT1, Q99943); Diacylglycerol O-acyltransferase 1 (DGAT1, O75907); Phosphatidate phosphatase LPIN1 (LPIN1, Q14693)

Metabolites:
Coenzyme A; DG(10:0/8:0/0:0); Decanoyl-CoA; Dihydroxyacetone phosphate; Glycerol 3-phosphate; Hydrogen Ion; LPA(10:0/0:0); NAD; NADH; Nonadecanoyl-CoA; Octanoyl-CoA; PA(10:0/8:0); Phosphate; TG(10:0/8:0/19:0); Water

References:
PMID 18238778, PMID 21873652, PMID 16214399, PMID 8944226, PMID 24549054, PMID 7772607, PMID 14702039, PMID 17974005

Pathway: De Novo Triacylglycerol Biosynthesis TG(10:0/8:0/19:0) (SMP0026827, PW027702)